One subsystem of Bacteroides fragilis 638R (cgj-tang/MAMBO_MCMC_run), a genome-scale metabolic model of Bacteroides fragilis 638R: 3 reactions and 3 genes.
The model file names no subsystems; reactions are grouped by the subsystem or pathway that their identifiers have in BiGG, VMH, KEGG or MetaCyc, so a group may be only a fragment of its pathway.

1. adenylate kinase (Inorganic triphosphate), EC 2.7.4.3
   AMP + triphosphate(5-) <=> ADP + Diphosphate  (cytosol)
   Genes: 862962.26.peg.1119

2. Phosphoribosylaminoimidazole carboxylase, EC 4.1.1.21
   5-amino-1-(5-phospho-D-ribosyl)imidazole + ATP + Bicarbonate => 5-amino-1-(5-phospho-D-ribosyl)imidazole-4-carboxylate + ADP + H+ + phosphate  (cytosol)
   Genes: 862962.26.peg.4433

3. CTP synthase (NH3), EC 6.3.4.2
   ATP + Ammonium + UTP => ADP + CTP + 2 H+ + phosphate  (cytosol)
   Genes: 862962.26.peg.2691

Genes: 862962.26.peg.1119, 862962.26.peg.4433, 862962.26.peg.2691

Subsystem: Nucleotide Metabolism